One subsystem of Bacteroides uniformis ATCC 8492 (zimmmermann-kogadeeva-group/GEMsembler), a genome-scale metabolic model of Bacteroides uniformis ATCC 8492: 17 reactions and 19 genes.

reaction | equation | compartment | EC | gene rule | PMID
N-acetylornithine carbamoyltransferase | N(2)-acetyl-L-ornithine + Carbamoyl phosphate => N-Acetyl-L-citrulline + phosphate | cytoplasm | 2.1.3.9 | 411479.10.peg.739 | -
acetylornithine transaminase | N(2)-acetyl-L-ornithine + 2-Oxoglutarate <=> 2-acetamido-5-oxopentanoate + L-glutamate(1-) | cytoplasm | 2.6.1.11 | 411479.10.peg.719 | -
glutamate 5-kinase | ATP + L-glutamate(1-) => ADP + L-Glutamate 5-phosphate | cytoplasm | 2.7.2.11 | 411479.10.peg.737 | -
Glutamate-5-semialdehyde dehydrogenase, reversible | L-Glutamate 5-phosphate + H+ + NADPH <=> L-Glutamate 5-semialdehyde + NADP+ + phosphate | cytoplasm | 1.2.1.41 | 411479.10.peg.738 | -
ornithine transacetylase | N(2)-acetyl-L-ornithine + L-glutamate(1-) <=> N-acetyl-L-glutamate(2-) + Ornithine | cytoplasm | 2.3.1.35 | 411479.10.peg.3326 | -
acetylglutamate kinase | N-acetyl-L-glutamate(2-) + ATP => N-acetyl-L-gamma-glutamyl phosphate(3-) + ADP | cytoplasm | 2.7.2.8 | 411479.10.peg.1146 | -
putative succinylornthine synthesis (hypothetical reaction) | Ornithine + Succinate => H2O + N2-Succinyl-L-ornithine | cytoplasm | - | - | -
N-succinyl-L-ornithine transcarbamylase | Carbamoyl phosphate + N2-Succinyl-L-ornithine => phosphate + N-succinyl-L-citrulline | cytoplasm | 2.1.3.11 | - | -
N-succinyl-L-citrulline desuccinylase (spontaneous) | H2O + N-succinyl-L-citrulline => L-citrulline + H+ + Succinate | cytoplasm | - | - | -
arginine decarboxylase | L-argininium(1+) + H+ => agmatinium(2+) + CO2 | cytoplasm | 4.1.1.19 | 411479.1.peg.1147 | -
Agmantine deiminase | agmatinium(2+) + H2O => N-Carbamoylputrescine + Ammonium | cytoplasm | 3.5.3.12 | 411479.1.peg.2123 | -
N-Carbamoylputrescine amidase | H2O + 2 H+ + N-Carbamoylputrescine => CO2 + Ammonium + Putrescine | cytoplasm | 3.5.1.53 | 411479.1.peg.2124 | -
L-Erythro-4-Hydroxyglutamate:2-Oxoglutarate Aminotransferase | 2-Oxoglutarate + erythro-4-hydroxy-L-glutamate(1-) => 4-hydroxy-2-oxoglutarate(2-) + L-glutamate(1-) | cytoplasm | 2.6.1.1 | 411479.1.peg.3155 or (411479.1.peg.3671 and 411479.1.peg.505 and 411479.1.peg.506 and 411479.1.peg.541) | -
2-dehydro-3-deoxy-phosphogluconate aldolase | 4-hydroxy-2-oxoglutarate(2-) <=> glyoxylate + pyruvate | cytoplasm | 4.1.2.14 | 411479.1.peg.1936 | -
methylthioadenosine nucleosidase | 5-Methylthioadenosine + H2O => 5-Methylthio-D-ribose + Adenine | cytoplasm | 3.2.2.16 | 411479.1.peg.1445 or 411479.1.peg.3500 | -
L-ProlineNADP+ 5-oxidoreductase | NADP+ + L-proline <=> 1-Pyrroline-5-carboxylate + 2 H+ + NADPH | cytoplasm | 1.5.1.2 | 411479.10.peg.720 | -
L-ProlineNAD+ 5-Oxidoreductase | NAD+ + L-proline => 1-Pyrroline-5-carboxylate + 2 H+ + NADH | cytoplasm | 1.5.1.2, 1.5.99.8 | 411479.1.peg.720 | -

Subsystem: Arginine and proline metabolism